40520.0 (lanl/friendlyNets): Starch and sucrose metabolism
Organism: Blautia obeum
9 reactions and 20 genes.
The model file names no subsystems; reactions are grouped by the subsystem or pathway that their identifiers have in BiGG, VMH, KEGG or MetaCyc, so a group may be only a fragment of its pathway.

reaction | equation | compartment | EC | gene rule | PMID
Maltodextrin glucosidase (maltotriose) | H2O + Amylotriose <-> D-Glucose + Maltose | cytosol | 2.4.1.8, 3.2.1.20 | WP_055060344.1 | -
Amylomaltase (maltotetraose) | Maltose + Maltotetraose <-> D-Glucose + Maltopentaose | cytosol | 2.4.1.25, 2.4.1.8, 3.2.1.20 | WP_055060081.1 or WP_055059863.1 | -
Maltose:phosphate 1-beta-D-glucosyltransferase | Phosphate + Maltose <-> beta-D-Glucose 1-phosphate + D-Glucose | cytosol | 2.4.1.8 | WP_026650155.1 or WP_055059460.1 | -
Amylomaltase (maltopentaose) | Maltose + Maltopentaose <-> Maltohexaose + D-Glucose | cytosol | 2.4.1.25, 2.4.1.8, 3.2.1.20 | WP_055060081.1 or WP_055059863.1 | -
Amylomaltase (maltotriose) | Maltose + Amylotriose <-> D-Glucose + Maltotetraose | cytosol | 2.4.1.25, 2.4.1.8, 3.2.1.20 | WP_055060081.1 or WP_055059863.1 | -
cellobiose:phosphate alpha-D-glucosyltransferase | Phosphate + CELB <-> D-Glucose + Glucose-1-phosphate | cytosol | 2.4.1.20 | WP_242859945.1 or WP_055059314.1 | -
ATP:alpha-D-glucose-1-phosphate adenylyltransferase | ATP + Glucose-1-phosphate -> ADPglucose + PPi | cytosol | 2.7.7.27 | (WP_008706942.1 or WP_008706943.1 or WP_055060164.1) and WP_022380244.1 | -
maltose glucohydrolase | Maltose + H2O -> 2 D-Glucose | cytosol | 3.2.1.20 | WP_055060344.1 or WP_055059889.1 or WP_055059866.1 | -
cellobiose glucohydrolase | CELB + H2O -> 2 D-Glucose | cytosol | 3.2.1.21, 3.2.1.74 | WP_055059512.1 or WP_055060024.1 or WP_172679287.1 or WP_055059287.1 or WP_055060576.1 or WP_055059963.1 or WP_055059337.1 | -